Organism: Escherichia coli K-12 MG1655
Source: ECMDB

## Proteins
1-acyl-sn-glycerol-3-phosphate acyltransferase (plsC, b3018, P26647); Acyl carrier protein (acpP, b1094, P0A6A8); CDP-diacylglycerol--glycerol-3-phosphate 3-phosphatidyltransferase (pgsA, b1912, P0ABF8); CDP-diacylglycerol--serine O-phosphatidyltransferase (pssA, b2585, P23830); Cardiolipin synthase (cls, b1249, P0A6H8); Cardiolipin synthase C (clsC, b1046, P75919); Glycerol-3-phosphate acyltransferase (plsB, b4041, P0A7A7); Glycerol-3-phosphate dehydrogenase [NAD(P)+] (gpsA, b3608, P0A6S7); Phosphatidate cytidylyltransferase (cdsA, b0175, P0ABG1); Phosphatidylglycerophosphatase A (pgpA, b0418, P18200); Phosphatidylglycerophosphatase B (pgpB, b1278, P0A924); Phosphatidylserine decarboxylase proenzyme (psd, b4160, P0A8K1); Putative cardiolipin synthase ybhO (ybhO, b0789, P0AA84)

## Metabolites
CDP-DG(19:1(9Z)/18:1(9Z)); CL(14:0/16:0/14:0/16:0); CL(14:0/16:0/16:1(9Z)/14:0); Carbon dioxide; Coenzyme A; Cytidine monophosphate; Cytidine triphosphate; DG(19:1(9Z)/18:1(9Z)/0:0); Dihydroxyacetone phosphate; Ethanolamine; Glycerol; Glycerol 3-phosphate; Hydrogen ion; L-Serine; LPA(18:1(9Z)/0:0); NADP; NADPH; Octadecenoyl-CoA (N-C18:1CoA); PE(14:0/16:1(9Z)); PG(14:0/16:0); PGP(14:0/14:0); PGP(18:1(9Z)/18:1(9Z)); PS(14:0/17:0); PS(19:iso/18:1(9Z)); Phosphate; Pyrophosphate; Stearoyl-CoA; Water

## Reactions of these enzymes among the pathway's metabolites
1. Dihydroxyacetone phosphate + Hydrogen Ion + NADPH => NADP + Glycerol 3-phosphate; enzyme: Glycerol-3-phosphate dehydrogenase [NAD(P)+] (gpsA)
2. DG(19:1(9Z)/18:1(9Z)/0:0) + Hydrogen Ion + Cytidine triphosphate => Pyrophosphate + CDP-DG(19:1(9Z)/18:1(9Z)); enzyme: Phosphatidate cytidylyltransferase (cdsA)
3. CDP-DG(19:1(9Z)/18:1(9Z)) + Glycerol 3-phosphate => Hydrogen Ion + Cytidine monophosphate + PGP(18:1(9Z)/18:1(9Z)); enzyme: CDP-diacylglycerol--glycerol-3-phosphate 3-phosphatidyltransferase (pgsA)
4. CDP-DG(19:1(9Z)/18:1(9Z)) + Glycerol 3-phosphate => PGP(14:0/14:0) + Cytidine monophosphate + Hydrogen Ion; enzyme: CDP-diacylglycerol--glycerol-3-phosphate 3-phosphatidyltransferase (pgsA)
5. PGP(14:0/14:0) + Water => Phosphate + PG(14:0/16:0); enzyme: Phosphatidylglycerophosphatase A (pgpA), Phosphatidylglycerophosphatase B (pgpB)
6. PG(14:0/16:0) => CL(14:0/16:0/14:0/16:0) + Glycerol; enzyme: Cardiolipin synthase (cls), Putative cardiolipin synthase ybhO (ybhO)
7. PS(14:0/17:0) + Hydrogen Ion => PE(14:0/16:1(9Z)) + Carbon dioxide; enzyme: Phosphatidylserine decarboxylase proenzyme (psd)
8. PG(14:0/16:0) + PE(14:0/16:1(9Z)) => Ethanolamine + CL(14:0/16:0/16:1(9Z)/14:0); enzyme: Cardiolipin synthase C (clsC)

Pathway: phospholipid biosynthesis CL(14:0/16:0/16:1(9Z)/14:0) (PW001036)